Cardiolipin Biosynthesis CL(16:0/16:0/18:0/21:0) (SMP0205935)

Organism: Homo sapiens
Category: Metabolite Pathway / Metabolic

Description:
Cardiolipin (CL) is an important component of the inner mitochondrial membrane where it constitutes about 20% of the total lipid composition. It is essential for the optimal function of numerous enzymes that are involved in mitochondrial energy metabolism (Wikipedia). Cardiolipin biosynthesis occurs mainly in the mitochondria, but there also exists an alternative synthesis route for CDP-diacylglycerol that takes place in the endoplasmic reticulum. This second route may supplement this pathway. All membrane-localized enzymes are coloured dark green in the image. First, dihydroxyacetone phosphate (or glycerone phosphate) from glycolysis is used by the cytosolic enzyme glycerol-3-phosphate dehydrogenase [NAD(+)] to synthesize sn-glycerol 3-phosphate. Second, the mitochondrial outer membrane enzyme glycerol-3-phosphate acyltransferase esterifies an acyl-group to the sn-1 position of sn-glycerol 3-phosphate to form 1-acyl-sn-glycerol 3-phosphate (lysophosphatidic acid or LPA). Third, the enzyme 1-acyl-sn-glycerol-3-phosphate acyltransferase converts LPA into phosphatidic acid (PA or 1,2-diacyl-sn-glycerol 3-phosphate) by esterifying an acyl-group to the sn-2 position of the glycerol backbone. PA is then transferred to the inner mitochondrial membrane to continue cardiolipin synthesis. Fourth, magnesium-dependent phosphatidate cytidylyltransferase catalyzes the conversion of PA into CDP-diacylglycerol. Fifth, CDP-diacylglycerol--glycerol-3-phosphate 3-phosphatidyltransferase synthesizes phosphatidylglycerophosphate (PGP). Sixth, phosphatidylglycerophosphatase and protein-tyrosine phosphatase dephosphorylates PGP to form phosphatidylglycerol (PG). Last, cardiolipin synthase catalyzes the synthesis of cardiolipin by transferring a phosphatidyl group from a second CDP-diacylglycerol to PG. It requires a divalent metal cation cofactor.

References:
PMID 16678169, PMID 21173190, PMID 22409430, PMID 18238778, PMID 24549054, PMID 7772607, PMID 14702039, PMID 17974005